2013020.0 (lanl/friendlyNets): Propanoate metabolism
Organism: Bifidobacterium sp. N4G05
4 reactions and 4 genes.
The model file names no subsystems; reactions are grouped by the subsystem or pathway that their identifiers have in BiGG, VMH, KEGG or MetaCyc, so a group may be only a fragment of its pathway.

1. propanoyl-CoA:formate C-propanoyltransferase, EC 2.3.1.-, 2.3.1.54
   CoA + 2-Oxobutyrate <=> Formate + Propionyl-CoA  (cytosol)
   Genes: WP_039198654.1

2. propanoyl-CoA:phosphate propanoyltransferase, EC 2.3.1.-, 2.3.1.222, 2.3.1.8
   Phosphate + Propionyl-CoA <=> Propionyl phosphate + CoA  (cytosol)
   Genes: WP_099595795.1

3. Propane-1,2-diol:NAD+ oxidoreductase, EC 1.1.1.77
   1,2-Propanediol + NAD <=> L-Lactaldehyde + NADH + H+  (cytosol)
   Genes: WP_033500889.1

4. Propane-1,3-diol:NAD+ 1-oxidoreductase, EC 1.1.1.1, 1.1.1.202
   Propanal + NADH + H+ <=> Optal + NAD  (cytosol)
   Genes: WP_099594831.1